Reactions with no subsystem in Clostridium botulinum (strain Okra / Type B1) (part 1 of 5)
Subsystem of Path2Models BMID000000140671, a genome-scale metabolic model of Clostridium botulinum (strain Okra / Type B1). It holds 627 reactions and 421 genes.

- 4-methyl-5-(2-phosphonatooxyethyl)thiazole(2-) ⇌ C15815 + 1-deoxy-D-xylulose 5-phosphate(2-) + L-tyrosine zwitterion in the intracellular. R07464, encoded by CLD_0903.
- 1-methylthio-xylulose 5-phosphate: C6H11O7PS + 2 H(+) ⇌ 1-deoxy-D-xylulose 5-phosphate(2-) + methanethiol in the intracellular. RXN-14007, no gene assigned.
- H(+) + acetate + L-methionine zwitterion ⇌ methanethiol + O-acetyl-L-homoserine zwitterion in the intracellular. O-acetyl-L-homoserine:methanethiol 3-amino-3-carboxypropyltransferase (EC 2.5.1.49, 4.2.99.10), encoded by MetaCyc_GCNI_1852_MONOMER.
- 2-iminoacetate + 1-deoxy-D-xylulose 5-phosphate(2-) + a thiocarboxy-adenylated-[ThiS-Protein] ⇌ a ThiS sulfur-carrier protein + 2 H2O + (R,Z)- 2-(2-carboxy-4-methylthiazol-5(2H)-ylidene)ethyl phosphate in the intracellular. MNXR24802_i (EC 2.8.1.10), no gene assigned.
- diphosphate(3-) + a carboxy-adenylated-[ThiS sulfur-carrier protein] ⇌ a ThiS sulfur-carrier protein + ATP in the intracellular. MNXR24017_i (EC 2.7.7.73), no gene assigned.
- 2 H(+) + 2-Methyl-4-amino-5-hydroxymethylpyrimidine diphosphate + (R,Z)- 2-(2-carboxy-4-methylthiazol-5(2H)-ylidene)ethyl phosphate ⇌ diphosphate(3-) + CO(2) + thiamine(1+) monophosphate(2-) in the intracellular. MNXR62641_i (EC 2.5.1.3), encoded by MetaCyc_GCNI_524_MONOMER.
- CoA + pyruvate + NAD(+) ⇌ NADH(2-) + CO(2) + acetyl-CoA(4-) in the intracellular. pyruvate:NAD+ 2-oxidoreductase (CoA-acetylating) (EC 1.2.1.-, 1.2.1.51, 1.2.4.1, 1.8.1.4, 2.3.1.12), encoded by CLD_0066 or CLD_1316 or CLD_1348 or CLD_2523 or CLD_2921 or CLD_2922 or CLD_2924 or CLD_2925 or MetaCyc_GCNI_1692_MONOMER.
- acetyl-CoA(4-) + Carboxybiotin-carboxyl-carrier protein ⇌ malonyl-CoA(5-) + Holo-[carboxylase] in the intracellular. Acetyl-CoA:carbon-dioxide ligase (ADP-forming) (EC 6.4.1.2), encoded by CLD_0888 or CLD_0890 or CLD_0891 or CLD_0892.
- ATP + bicarbonate + Holo-[carboxylase] ⇌ Carboxybiotin-carboxyl-carrier protein + ADP + phosphate in the intracellular. biotin-carboxyl-carrier-protein:carbon-dioxide ligase (ADP-forming) (EC 6.3.4.14), encoded by CLD_0890 or CLD_0888 or CLD_0891 or CLD_0892.
- 5,6,7,8-tetrahydrosarcinapterin + acetyl-CoA(4-) ⇌ 5-methyltetrahydrosarcinapterin(4-) + CoA + carbon monoxide(1+) in the intracellular. Tetrahydrosarcinapterin + Acetyl-CoA <=> 5-Methyl-H4SPT + CoA + CO (EC 2.3.1.-), encoded by CLD_0498 or CLD_2358 or CLD_3225 or CLD_3226 or CLD_3281.
- CoA + 1-O-acetylmaltose ⇌ acetyl-CoA(4-) + beta-maltose in the intracellular. MNXR37180_i (EC 2.3.1.79), encoded by MetaCyc_GCNI_1173_MONOMER.
- H2O + alpha-maltotriose ⇌ beta-maltose + alpha-D-glucose in the intracellular. MNXR39720_i (EC 3.2.1.20), no gene assigned.
- beta-D-glucose + alpha-maltotetraose ⇌ alpha-maltotriose + beta-maltose in the intracellular. MNXR39730_i (EC 2.4.1.25), no gene assigned.
- alpha-maltotriose + alpha-D-glucose 1-phosphate(2-) ⇌ alpha-maltotetraose + phosphate in the intracellular. MNXR39737_i (EC 2.4.1.1), encoded by MetaCyc_GCNI_2649_MONOMER.
- alpha-maltotetraose + alpha-D-glucose 1-phosphate(2-) ⇌ glycogen + phosphate in the intracellular. MNXR37145_i (EC 2.4.1.1), encoded by MetaCyc_GCNI_2649_MONOMER.
- limit dextrin + alpha-D-glucose 1-phosphate(2-) ⇌ glycogen + phosphate in the intracellular. MNXR61973_i (EC 2.4.1.1), encoded by MetaCyc_GCNI_2649_MONOMER.
- H2O + limit dextrin ⇌ alpha-maltotetraose + a debranched limit dextrin in the intracellular. MNXR63884_i (EC 3.2.1.33), no gene assigned.
- alpha-D-glucose 1-phosphate(2-) ⇌ a debranched limit dextrin + phosphate in the intracellular. MNXR37839_i (EC 2.4.1.1), encoded by MetaCyc_GCNI_2649_MONOMER.
- beta-D-glucose + a debranched limit dextrin ⇌ a limit dextrin with short branches + H2O in the intracellular. MNXR19762_i (EC 3.2.1.33), no gene assigned.
- limit dextrin ⇌ a limit dextrin with short branches in the intracellular. MNXR63669_i (EC 2.4.1.25), no gene assigned.
- H2O + alpha-D-glucose ⇌ alpha-maltose + alpha-D-glucose in the intracellular. MNXR63193_i (EC 3.2.1.2), encoded by MetaCyc_GCNI_1252_MONOMER.
- phosphate + alpha-D-glucose ⇌ alpha-D-glucose 1-phosphate(2-) + alpha-D-glucose in the intracellular. MNXR63885_i (EC 2.4.1.1), encoded by MetaCyc_GCNI_2649_MONOMER.
- H2O + nigerose ⇌ 2 alpha-D-glucose in the intracellular. MNXR14470_i (EC 3.2.1.-, 3.2.1.20, 3.2.1.3), encoded by MetaCyc_GCNI_147_MONOMER or MetaCyc_GCNI_3163_MONOMER or MetaCyc_GCNI_3164_MONOMER or MetaCyc_GCNI_3166_MONOMER or MetaCyc_GCNI_3168_MONOMER or MetaCyc_GCNI_3705_MONOMER.
- beta-D-glucose 1-phosphate(2-) ⇌ alpha-D-glucose 1-phosphate(2-) in the intracellular. MNXR37313_i, no gene assigned.
- linear maltodextrin + phosphate ⇌ linear maltodextrin + alpha-D-glucose 1-phosphate(2-) in the intracellular. 1,4-alpha-D-Glucan:orthophosphate alpha-D-glucosyltransferase (EC 2.4.1.1), encoded by MetaCyc_GCNI_2649_MONOMER.
- a linear malto-oligosaccharide + phosphate ⇌ a linear malto-oligosaccharide + alpha-D-glucose 1-phosphate(2-) in the intracellular. MNXR37560_i (EC 2.4.1.1), encoded by MetaCyc_GCNI_2649_MONOMER.
- a long-linear glucan + phosphate ⇌ a long-linear glucan + alpha-D-glucose 1-phosphate(2-) in the intracellular. MNXR37629_i (EC 2.4.1.1), encoded by MetaCyc_GCNI_2649_MONOMER.
- H2O + alpha-D-glucose 1-phosphate(2-) ⇌ D-glucopyranose + phosphate in the intracellular. D-Glucose-1-phosphate phosphohydrolase (EC 3.1.3.10), no gene assigned.
- 3 H(+) + acetate + 2-Hydroxyglutaryl-CoA ⇌ 4 H(+) + acetyl-CoA(4-) + (R)-2-hydroxyglutarate in the intracellular. MNXR58194_i (EC 2.8.3.12), no gene assigned.
- H(+) + NADH(2-) + 2-oxoglutarate ⇌ (R)-2-hydroxyglutarate + NAD(+) in the intracellular. MNXR583_i (EC 1.1.1.-), no gene assigned.
- H2O + prop-2-ynal + NAD(+) ⇌ 2 H(+) + NADH(2-) + propynoate in the intracellular. 2-Propyn-1-al:NAD+ oxidoreductase (EC 1.2.1.3), encoded by CLD_3461.
- CoA + 2-oxoglutarate + NAD(+) ⇌ NADH(2-) + CO(2) + succinyl-CoA(5-) in the intracellular. 2-Oxoglutarate dehydrogenase complex (EC 1.2.1.52, 1.2.4.2, 1.8.1.4, 2.3.1.61), encoded by CLD_0066 or CLD_1082 or CLD_1083 or CLD_1084 or CLD_1085 or CLD_2921.
- 2 H(+) + 2-oxoglutarate + Enzyme N6-(lipoyl)lysine ⇌ CO(2) + [Dihydrolipoyllysine-residue succinyltransferase] S-succinyldihydrolipoyllysine in the intracellular. 2-oxoglutarate:[dihydrolipoyllysine-residue succinyltransferase]-lipoyllysine 2-oxidoreductase (decarboxylating, acceptor-succinylating) (EC 1.2.4.2), encoded by CLD_0066 or CLD_1082 or CLD_1083 or CLD_1084 or CLD_1085 or CLD_2921.
- 2-Hydroxymuconate semialdehyde + CO(2) ⇌ H(+) + H(+) + 2-hydroxy-5-carboxymuconate-6-semialdehyde in the intracellular. MNXR62231_i, no gene assigned.
- H(+) + 2-hydroxy-5-carboxymuconate-6-semialdehyde ⇌ 3,4-dihydroxybenzoate + dioxygen in the intracellular. MNXR21085_i, no gene assigned.
- 2 Fe(2+) + 2 dioxygen ⇌ 2 Fe(3+) + 2 superoxide in the intracellular. MNXR22215_i, no gene assigned.
- H(+) + Fe(2+) + hydrogen peroxide ⇌ Fe(3+) + H2O + hydroxyl in the intracellular. MNXR62621_i, no gene assigned.
- H(+) + 8-oxo-dGTP ⇌ dGTP(3-) + hydroxyl in the intracellular. MNXR62372_i, no gene assigned.
- H(+) + 8-oxo-GTP ⇌ GTP + hydroxyl in the intracellular. MNXR62371_i, no gene assigned.
- H2O + dGTP(3-) + an oxidized flavodoxin ⇌ a reduced flavodoxin + GTP in the intracellular. MNXR24366_i, no gene assigned.
- H2O + dATP + an oxidized flavodoxin ⇌ ATP + a reduced flavodoxin in the intracellular. MNXR24365_i, no gene assigned.
- H2O + dCTP(3-) + an oxidized flavodoxin ⇌ a reduced flavodoxin + CTP(3-) in the intracellular. MNXR24363_i, no gene assigned.
- H2O + an oxidized flavodoxin + dUTP(3-) ⇌ UTP (3-) + a reduced flavodoxin in the intracellular. MNXR24364_i, no gene assigned.
- S-adenosyl-L-methionine + a reduced flavodoxin + a [formate C acetyltransferase]-glycine ⇌ a [formate C acetyltransferase]-glycin -2-yl radical + a flavodoxin semiquinone + 5'-deoxyadenosine + L-methionine zwitterion in the intracellular. MNXR49917_i (EC 1.97.1.4), encoded by MetaCyc_GCNI_3290_MONOMER.
- H(+) + biotin + 2 5'-deoxyadenosine + 2 L-methionine zwitterion + an unsulfurated sulfur acceptor ⇌ dethiobiotin(1-) + 2 S-adenosyl-L-methionine + S-sulfanyl-[acceptor] in the intracellular. MNXR49040_i (EC 2.8.1.6), encoded by MetaCyc_GCNI_3701_MONOMER or MetaCyc_GCNI_2294_MONOMER.
- an L-cysteine desulfurase + S-sulfanyl-[acceptor] ⇌ an [L-cysteine desulfurase]-S-sulfanyl-L-cysteine + a sulfur acceptor in the intracellular. MNXR49618_i, encoded by MetaCyc_GCNI_3762_MONOMER or MetaCyc_GCNI_1231_MONOMER or MetaCyc_GCNI_2609_MONOMER.
- L-cysteine zwitterion + an L-cysteine desulfurase ⇌ L-alanine zwitterion + an [L-cysteine desulfurase]-S-sulfanyl-L-cysteine in the intracellular. MNXR24160_i (EC 2.8.1.7), encoded by MetaCyc_GCNI_3762_MONOMER or MetaCyc_GCNI_1231_MONOMER or MetaCyc_GCNI_2609_MONOMER.
- AMP + an L-cysteine desulfurase + a thiocarboxy-adenylated-[ThiS-Protein] ⇌ an [L-cysteine desulfurase]-S-sulfanyl-L-cysteine + a carboxy-adenylated-[ThiS sulfur-carrier protein] in the intracellular. MNXR22265_i, no gene assigned.
- a ThiI sulfur-carrier protein + AMP + a thiocarboxy-adenylated-[ThiS-Protein] ⇌ a [ThiI sulfur-carrier protein]-S-sulfanylcysteine + a carboxy-adenylated-[ThiS sulfur-carrier protein] in the intracellular. MNXR24016_i, no gene assigned.
- L-cysteine zwitterion + a [ThiI sulfur-carrier protein]-L-cysteine ⇌ a [ThiI sulfur-carrier protein]-S-sulfanylcysteine + L-alanine zwitterion in the intracellular. MNXR49832_i (EC 2.8.1.7), encoded by MetaCyc_GCNI_3762_MONOMER or MetaCyc_GCNI_1231_MONOMER or MetaCyc_GCNI_2609_MONOMER.
- H(+) + L-cysteine zwitterion + a sulfur acceptor ⇌ L-alanine zwitterion + S-sulfanyl-[acceptor] in the intracellular. MNXR62633_i (EC 2.8.1.7), encoded by MetaCyc_GCNI_3762_MONOMER or MetaCyc_GCNI_1231_MONOMER or MetaCyc_GCNI_2609_MONOMER.
- H(+) + S-adenosyl-L-homocysteine + 5'-deoxyadenosine + L-methionine zwitterion + an unsulfurated sulfur acceptor + 2-methylthio-N-6-isopentyl adenosine-37 tRNA ⇌ 2 S-adenosyl-L-methionine + N-6-isopentyl adenosine-37 tRNA + S-sulfanyl-[acceptor] in the intracellular. MNXR49860_i (EC 2.8.1.-), encoded by MetaCyc_GCNI_1774_MONOMER.
- H(+) + S-adenosyl-L-homocysteine + tRNA containing 5-methylaminomethyl-2-thiouridylate ⇌ S-adenosyl-L-methionine + a tRNA containing 5-aminomethyl-2-thiouridine in the intracellular. S-adenosyl-L-methionine:tRNA 5-methylaminomethyl-2-thiouridine methyltransferase (EC 2.1.1.61), encoded by MetaCyc_GCNI_1234_MONOMER or MetaCyc_GCNI_2970_MONOMER.
- H(+) + S-adenosyl-L-methionine + cobalt-precorrin-3 ⇌ S-adenosyl-L-homocysteine + cobalt-precorrin-4 in the intracellular. MNXR37816_i (EC 2.1.1.131), encoded by MetaCyc_GCNI_1007_MONOMER.
- S-adenosyl-L-homocysteine + cobalt-precorrin-5A ⇌ S-adenosyl-L-methionine + cobalt-precorrin-4 in the intracellular. MNXR37817_i (EC 2.1.1.133), encoded by MetaCyc_GCNI_1005_MONOMER.
- 2 H(+) + precorrin-4(8-) + S-adenosyl-L-homocysteine ⇌ S-adenosyl-L-methionine + precorrin-3B in the intracellular. MNXR36765_i (EC 2.1.1.131), encoded by MetaCyc_GCNI_1007_MONOMER.
- H2O + NAD(+) + precorrin-3B ⇌ H(+) + NADH(2-) + precorrin-3A(7-) + dioxygen in the intracellular. MNXR37261_i (EC 1.14.13.83), no gene assigned.
- 3 H(+) + 2 NADH(2-) + L-histidine zwitterion ⇌ L-histidinol(1+) + H2O + 2 NAD(+) in the intracellular. L-Histidinol:NAD+ oxidoreductase (EC 1.1.1.23), encoded by CLD_2985 or MetaCyc_GCNI_1628_MONOMER.
- NAD(+) ⇌ cyclic ADP-ribose: C15H20N5O13P2 + nicotinamide in the intracellular. RXN-13872, no gene assigned.
- cyclic ADP-ribose: C15H20N5O13P2 + H2O ⇌ ADP-D-ribose + H(+) in the intracellular. RXN-13873, no gene assigned.
- ADP-D-ribosyl-(dinitrogen reductase) ⇌ a dinitrogen reductase + ADP-D-ribose in the intracellular. MNXR19817_i (EC 3.2.2.24), encoded by MetaCyc_GCNI_1824_MONOMER.
- H(+) + NADH(2-) + D-proline zwitterion ⇌ 5-aminopentanoate + NAD(+) in the intracellular. MNXR11142_i (EC 1.21.4.-, 1.21.4.1), no gene assigned.
- (-)-ureidoglycolate + NAD(+) ⇌ oxalurate + NADH(2-) + H(+) in the intracellular. RXN0-7024, no gene assigned.
- NADH(2-) + H2O ⇌ (6S)-6beta-hydroxy-1,4,5,6-tetrahydronicotinamide adenine dinucleotide in the intracellular. MNXR22348_i, no gene assigned.
- NADH(2-) + H2O ⇌ (6R)-6beta-hydroxy-1,4,5,6-tetrahydronicotinamide adenine dinucleotide in the intracellular. MNXR22349_i, no gene assigned.
- NADH(2-) + 3-ammonio-2-oxopropyl phosphate(1-) + CO(2) ⇌ 4-(phosphonooxy)-L-threonine + NAD(+) in the intracellular. 4-(phosphonooxy)threonine:NAD oxidoreductase (EC 1.1.1.262), encoded by MetaCyc_GCNI_2241_MONOMER.
- H(+) + NADH(2-) + but-2-enoate ⇌ butyrate + NAD(+) in the intracellular. butanoate:NAD+ delta2-oxidoreductase (EC 1.3.1.31), encoded by MetaCyc_GCNI_2199_MONOMER.
- acetoacetate + butanoyl-CoA ⇌ butyrate + acetoacetyl-CoA in the intracellular. MNXR61623_i (EC 2.8.3.9), encoded by MetaCyc_GCNI_2884_MONOMER.
- H(+) + NADPH + acetoacetyl-CoA ⇌ (R)-3-hydroxybutanoyl-CoA(4-) + NADP(+) in the intracellular. MNXR63284_i (EC 1.1.1.36), encoded by MetaCyc_GCNI_3719_MONOMER.
- H(+) + aldehyde + NADPH ⇌ NADP(+) + a primary alcohol in the intracellular. primary_alcohol:NADP+ oxidoreductase (EC 1.1.1.2, 1.1.1.71), encoded by MetaCyc_GCNI_2968_MONOMER.
- a primary alcohol + phosphate ⇌ phosphate monoester (0) + H2O in the intracellular. phosphate-monoester phosphohydrolase (EC 3.1.3.1, 3.1.3.2), encoded by MetaCyc_GCNI_277_MONOMER.
- H2O + an oxidized flavoprotein + a primary alcohol ⇌ a reduced flavoprotein + A + dioxygen in the intracellular. alkane,reduced-flavoprotein:oxygen oxidoreductase (RH-hydroxylating) (EC 1.14.14.1), encoded by MetaCyc_GCNI_1098_MONOMER.
- 2 H(+) + 2 superoxide ⇌ hydrogen peroxide + dioxygen in the intracellular. superoxide:superoxide oxidoreductase (EC 1.15.1.1), encoded by MetaCyc_GCNI_2314_MONOMER.
- dioxygen + dinitrogen ⇌ 2 nitric oxide in the intracellular. R09996, no gene assigned.
- H2O + 2 ferricytochrome c + dinitrogen oxide ⇌ 2 H(+) + 2 a reduced c-type cytochrome + 2 nitric oxide in the intracellular. MNXR62050_i (EC 1.7.2.5), no gene assigned.
- H2O + 2 ferricytochrome c + dinitrogen ⇌ 2 H(+) + 2 a reduced c-type cytochrome + dinitrogen oxide in the intracellular. MNXR62554_i (EC 1.7.2.4), no gene assigned.
- 3 H(+) + a reduced c-type cytochrome + nitric oxide ⇌ ferricytochrome c + hydroxylamine in the intracellular. MNXR63083_i (EC 1.7.2.-), no gene assigned.
- 7 H(+) + nitrite + 6 a reduced c-type cytochrome ⇌ NH4(+) + 2 H2O + 6 ferricytochrome c in the intracellular. MNXR61471_i (EC 1.7.2.2), encoded by MetaCyc_GCNI_1750_MONOMER.
- H2O + nitric oxide + ferricytochrome c ⇌ 2 H(+) + nitrite + a reduced c-type cytochrome in the intracellular. MNXR62051_i (EC 1.7.2.1), encoded by MetaCyc_GCNI_1750_MONOMER.
- 7 H(+) + nitrite + 6 a reduced cytochrome c552 ⇌ 6 an oxidized cytochrome c552 + NH4(+) + 2 H2O in the intracellular. MNXR24220_i (EC 1.7.2.2), no gene assigned.
- H2O + cystathionine ⇌ homocysteine zwitterion + NH4(+) + pyruvate in the intracellular. Cystathionine L-homocysteine-lyase (deaminating) (EC 4.4.1.8), encoded by CLD_0026 or CLD_2661 or CLD_3138.
- H(+) + thioredoxin + glycine + phosphate ⇌ thioredoxin disulfide + NH4(+) + H2O + acetyl phosphate(2-) in the intracellular. acetyl-phosphate ammonia:thioredoxin disulfide oxidoreductase(glycine-forming) (EC 1.21.4.2), encoded by MetaCyc_GCNI_1305_MONOMER or MetaCyc_GCNI_1306_MONOMER or MetaCyc_GCNI_1309_MONOMER or MetaCyc_GCNI_1310_MONOMER or MetaCyc_GCNI_1311_MONOMER or MetaCyc_GCNI_1312_MONOMER.
- H2O + 4-aminoimidazole ⇌ 2 H(+) + NH4(+) + 4-imidazolone in the intracellular. MNXR37249_i (EC 3.5.4.8), no gene assigned.
- H(+) + H2O + 4-imidazolone ⇌ N-formimidoylglycine zwitterion in the intracellular. MNXR37275_i (EC 3.5.2.-), no gene assigned.
- H(+) + 3-amino-L-alanine + H2O ⇌ 2 NH4(+) + pyruvate in the intracellular. 2,3-diaminopropanoate ammonia-lyase (adding water; pyruvate-forming) (EC 4.3.1.15), encoded by MetaCyc_GCNI_2952_MONOMER.
- H(+) + NH4(+) ⇌ NH4(+) in the intracellular. MNXR24226_i, no gene assigned.
- H(+) + pyridoxal 5'-phosphate + 4 H2O + phosphate ⇌ NH4(+) + D-glyceraldehyde 3-phosphate + D-ribose 5-phosphate in the intracellular. pyridoxal 5'-phosphate synthase (glutamine hydrolyzing) (EC 4.3.3.6), encoded by MetaCyc_GCNI_2832_MONOMER.
- H(+) + pyridoxal 5'-phosphate + 3 H2O + L-glutamate + phosphate ⇌ L-glutamine zwitterion + D-glyceraldehyde 3-phosphate + D-ribose 5-phosphate in the intracellular. pyridoxal 5'-phosphate synthase (glutamine hydrolyzing) (EC 4.3.3.6), encoded by MetaCyc_GCNI_2832_MONOMER.
- 2 H2O + 2 ATP + 2 L-glutamine zwitterion + cobyrinate ⇌ 3 H(+) + 2 ADP + 2 L-glutamate + 2 phosphate + cob(II)yrinic acid a,c diamide(4-) in the intracellular. MNXR63614_i (EC 6.3.5.11), encoded by MetaCyc_GCNI_983_MONOMER.
- 3 H(+) + flavin mononucleotide + 2 cob(I)yrinate a,c-diamide ⇌ FMNH2 + 2 cob(II)yrinic acid a,c diamide(4-) in the intracellular. MNXR62101_i (EC 1.16.8.1), no gene assigned.
- H(+) + NADH(2-) + FMNH2 + dioxygen ⇌ 5,6-dimethylbenzimidazole + D-erythrose 4-phosphate(2-) + unknown + NAD(+) in the intracellular. MNXR23444_i (EC 1.14.99.40), encoded by MetaCyc_GCNI_3697_MONOMER.
- H(+) + NADH(2-) + 3-dehydrocholate ⇌ isocholate + NAD(+) in the intracellular. MNXR21503_i, no gene assigned.
- H(+) + NADH(2-) + 3-dehydrocholate ⇌ cholate + NAD(+) in the intracellular. MNXR21502_i (EC 1.1.1.-), no gene assigned.
- H(+) + 3alpha,7alpha-dihydroxy-12-oxo-5beta-cholanate + NADPH ⇌ cholate + NADP(+) in the intracellular. 3alpha,7alpha,12alpha-trihydroxy-5beta-cholanate:NADP+ 12-oxidoreductase (EC 1.1.1.176), no gene assigned.
- H(+) + NADH(2-) + 3alpha,12alpha-dihydroxy-7-oxo-5beta-cholanate ⇌ cholate + NAD(+) in the intracellular. 3alpha,7alpha,12alpha-Trihydroxy-5beta-cholanate:NAD+ 7-oxidoreductase (EC 1.1.1.159), encoded by MetaCyc_GCNI_571_MONOMER.
- H(+) + NADH(2-) + 2-methylbutanal ⇌ 2-methylbutan-1-ol + NAD(+) in the intracellular. MNXR22908_i (EC 1.1.1.1), encoded by MetaCyc_GCNI_411_MONOMER or MetaCyc_GCNI_1502_MONOMER or MetaCyc_GCNI_2098_MONOMER.
- H(+) + NADH(2-) + isobutyraldehyde ⇌ isobutanol + NAD(+) in the intracellular. MNXR22890_i (EC 1.1.1.1), encoded by MetaCyc_GCNI_411_MONOMER or MetaCyc_GCNI_1502_MONOMER or MetaCyc_GCNI_2098_MONOMER.
- H(+) + NADH(2-) + 3-indoleglycolaldehyde ⇌ NAD(+) + indole-3-glycol in the intracellular. MNXR22689_i (EC 1.1.1.1), encoded by MetaCyc_GCNI_411_MONOMER or MetaCyc_GCNI_1502_MONOMER or MetaCyc_GCNI_2098_MONOMER.
- H(+) + NADH(2-) + (5-hydroxyindol-3-yl)acetaldehyde ⇌ NAD(+) + 5-hydroxytryptophol in the intracellular. MNXR21032_i (EC 1.1.1.1), encoded by MetaCyc_GCNI_411_MONOMER or MetaCyc_GCNI_1502_MONOMER or MetaCyc_GCNI_2098_MONOMER.
- H(+) + NADH(2-) + 3-methylbutanal ⇌ isoamylol + NAD(+) in the intracellular. 3-Methylbutanol:NAD(P) oxidoreductase (EC 1.1.1.1, 1.1.1.265), encoded by MetaCyc_GCNI_411_MONOMER or MetaCyc_GCNI_1502_MONOMER or MetaCyc_GCNI_2098_MONOMER.
- phytol + NAD(+) ⇌ phytenal: C20H38O + NADH(2-) + H(+) in the intracellular. RXN66-478, encoded by MetaCyc_GCNI_411_MONOMER or MetaCyc_GCNI_1502_MONOMER or MetaCyc_GCNI_2098_MONOMER.
- H(+) + NADH(2-) + 3-oxo-fatty acyl-CoA(4-) ⇌ a (3S)-3-hydroxyacyl-CoA + NAD(+) in the intracellular. MNXR61444_i (EC 1.1.1.211, 1.1.1.35), encoded by MetaCyc_GCNI_3277_MONOMER.
- H2O + a trans-2-enoyl-CoA ⇌ a (3S)-3-hydroxyacyl-CoA in the intracellular. MNXR20333_i (EC 4.2.1.17, 4.2.1.74), encoded by MetaCyc_GCNI_3277_MONOMER.
- a (3R)-3-hydroxyacyl-CoA ⇌ a (3S)-3-hydroxyacyl-CoA in the intracellular. MNXR20609_i (EC 5.1.2.3), no gene assigned.
- H(+) + NADH(2-) + 3-methoxy-4-hydroxyphenylglycolaldehyde ⇌ 3-methoxy-4-hydroxyphenylglycol + NAD(+) in the intracellular. MNXR21100_i (EC 1.1.1.1), encoded by MetaCyc_GCNI_411_MONOMER or MetaCyc_GCNI_1502_MONOMER or MetaCyc_GCNI_2098_MONOMER.
- H(+) + NADH(2-) + ketone ⇌ a secondary alcohol + NAD(+) in the intracellular. Secondary_alcohol:NAD+ oxidoreductase (EC 1.1.1.1, 1.1.1.-), encoded by MetaCyc_GCNI_411_MONOMER or MetaCyc_GCNI_1502_MONOMER or MetaCyc_GCNI_2098_MONOMER.
- H2O + fatty aldehyde + NAD(+) ⇌ 2 H(+) + NADH(2-) + a 2,3,4-saturated fatty acid in the intracellular. MNXR64144_i (EC 1.2.1.-), no gene assigned.
- diphosphate(3-) + AMP + a 2,3,4-saturated fatty acyl CoA ⇌ CoA + ATP + a 2,3,4-saturated fatty acid in the intracellular. MNXR61858_i (EC 6.2.1.3), encoded by MetaCyc_GCNI_2625_MONOMER.
- H(+) + NADH(2-) + 3-methylthiopropanal ⇌ 3-methylthiopropanol + NAD(+) in the intracellular. MNXR22914_i (EC 1.1.1.1), encoded by MetaCyc_GCNI_411_MONOMER or MetaCyc_GCNI_1502_MONOMER or MetaCyc_GCNI_2098_MONOMER.
- H(+) + NADH(2-) + isobutyryl-CoA ⇌ CoA + isobutyraldehyde + NAD(+) in the intracellular. MNXR63156_i (EC 1.2.1.10), encoded by MetaCyc_GCNI_2080_MONOMER.
- H(+) + 3-methyl-2-oxobutanoate ⇌ CO(2) + isobutyraldehyde in the intracellular. MNXR22886_i (EC 4.1.1.72), no gene assigned.
- 2 H(+) + a [2-oxoglutarate dehydrogenase E2 protein] N6-lipoyl-L-lysine + 2-oxoglutarate ⇌ a [2-oxoglutarate dehydrogenase E2 protein] N6-S-succinyldihydrolipoyl-L-lysine + CO(2) in the intracellular. MNXR19607_i (EC 1.2.4.2), encoded by MetaCyc_GCNI_912_MONOMER or MetaCyc_GCNI_2992_MONOMER.
- H(+) + a [2-oxoglutarate dehydrogenase E2 protein] N6-dihydrolipoyl-L-lysine + succinyl-CoA ⇌ CoA + a [2-oxoglutarate dehydrogenase E2 protein] N6-S-succinyldihydrolipoyl-L-lysine in the intracellular. MNXR63852_i (EC 2.3.1.61), no gene assigned.
- H(+) + pyruvate ⇌ CO(2) + acetaldehyde in the intracellular. pyruvate carboxy-lyase (acetaldehyde-forming) (EC 4.1.1.1, 4.1.1.7, 4.1.1.72, 4.1.1.74, 4.1.1.82), encoded by MetaCyc_GCNI_912_MONOMER or MetaCyc_GCNI_2992_MONOMER.
- 2 H2O + acetaldehyde ⇌ hydrogen peroxide + ethanol in the intracellular. MNXR1047_i (EC 1.11.1.6), encoded by MetaCyc_GCNI_2899_MONOMER.
- nitroethane + dioxygen ⇌ nitrite + acetaldehyde + MNXM9214_i in the intracellular. MNXR19333_i (EC 1.13.12.16), encoded by MetaCyc_GCNI_3721_MONOMER or MetaCyc_GCNI_3725_MONOMER.
- H2O + cobalt-precorrin-5A ⇌ H(+) + cobalt-precorrin-5B + acetaldehyde in the intracellular. MNXR9226_i (EC 3.7.1.12), encoded by MetaCyc_GCNI_1006_MONOMER.
- 2 H(+) + S-adenosyl-L-homocysteine + cobalt-precorrin-6A ⇌ S-adenosyl-L-methionine + cobalt-precorrin-5B in the intracellular. MNXR9218_i (EC 2.1.1.195), encoded by MetaCyc_GCNI_993_MONOMER.
- H(+) + precorrin-3A(7-) + S-adenosyl-L-homocysteine ⇌ S-adenosyl-L-methionine + precorrin-2(7-) in the intracellular. MNXR4115_i (EC 2.1.1.130), encoded by MetaCyc_GCNI_1004_MONOMER.
- 4 H(+) + cobalt-precorrin-2 ⇌ precorrin-2(7-) + Co(2+) in the intracellular. MNXR63613_i (EC 4.99.1.3), encoded by MetaCyc_GCNI_1010_MONOMER.
- S-adenosyl-L-homocysteine + precorrin-2(7-) ⇌ S-adenosyl-L-methionine + precorrin-1(8-) in the intracellular. MNXR6043_i (EC 2.1.1.107), encoded by MetaCyc_GCNI_980_MONOMER.
- H(+) + S-adenosyl-L-homocysteine + precorrin-1(8-) ⇌ S-adenosyl-L-methionine + uroporphyrinogen III(8-) in the intracellular. S-adenosyl-L-methionine:uroporphyrinogen-III C-methyltransferase (EC 2.1.1.107), encoded by MetaCyc_GCNI_980_MONOMER.
- precorrin-7: C44H52N4O14 + S-adenosyl-L-methionine ⇌ precorrin-8X(7-) + S-adenosyl-L-homocysteine + 2 H(+) in the intracellular. RXN-13826, encoded by MetaCyc_GCNI_994_MONOMER or MetaCyc_GCNI_996_MONOMER.
- precorrin-6B + S-adenosyl-L-methionine ⇌ precorrin-7: C44H52N4O14 + S-adenosyl-L-homocysteine + CO(2) + 3 H(+) in the intracellular. RXN-13824, encoded by MetaCyc_GCNI_994_MONOMER or MetaCyc_GCNI_996_MONOMER.
- H(+) + 2 S-adenosyl-L-homocysteine + precorrin-2(7-) ⇌ 2 S-adenosyl-L-methionine + uroporphyrinogen III(8-) in the intracellular. MNXR5286_i (EC 2.1.1.107), encoded by MetaCyc_GCNI_980_MONOMER.
- H(+) + S-adenosyl-L-homocysteine + N1-methylguanine9 in tRNA ⇌ guanine9 in tRNA + S-adenosyl-L-methionine in the intracellular. MNXR57541_i (EC 2.1.1.221), encoded by MetaCyc_GCNI_2414_MONOMER.
- H(+) + S-adenosyl-L-homocysteine + N1-methylguanine37 in tRNA ⇌ guanine37 in tRNA + S-adenosyl-L-methionine in the intracellular. MNXR57540_i (EC 2.1.1.228), encoded by MetaCyc_GCNI_2414_MONOMER.
- H(+) + S-adenosyl-L-homocysteine + a phospholipid cyclopropane fatty acid ⇌ a phospholipid olefinic fatty acid + S-adenosyl-L-methionine in the intracellular. S-Adenosyl-L-methionine:unsaturated-phospholipid methyltransferase (cyclizing) (EC 2.1.1.79), encoded by MetaCyc_GCNI_678_MONOMER.
- S-adenosyl-L-homocysteine + N7-methylguanine46 in tRNA ⇌ guanine46 in tRNA + S-adenosyl-L-methionine in the intracellular. MNXR24845_i (EC 2.1.1.33), encoded by MetaCyc_GCNI_568_MONOMER.
- H(+) + S-adenosyl-L-homocysteine + a [protein]-N5-methyl-L-glutamine ⇌ S-adenosyl-L-methionine + a [protein]-L-glutamine in the intracellular. MNXR24116_i, encoded by MetaCyc_GCNI_172_MONOMER.